Model Exported from COBRA Toolbox (VorholtLab/PhyllosphereDynamics): genome-scale metabolic model of an organism or community that the file does not name
File Leaf257.xml in the GitHub repository VorholtLab/PhyllosphereDynamics.

The model has 2181 reactions, 1461 metabolites and 970 genes. Metabolites by compartment: cytosol 1022, extracellular space 226, periplasm 213.

Subsystems (reactions, genes):
- Reactions with no subsystem: 615, 221
- Transport: 547, 235
- Exchange/demand reaction: 219, 0
- Nucleotide interconversion: 65, 62
- Glycerophospholipid metabolism: 46, 16
- Fatty acid synthesis: 32, 18
- Valine, leucine, and isoleucine metabolism: 29, 30
- Glycolysis/gluconeogenesis: 29, 47
- Fatty acid oxidation: 27, 18
- Pyruvate metabolism: 24, 24
- Pentose phosphate pathway: 22, 19
- Methionine and cysteine metabolism: 20, 17
- Folate metabolism: 20, 23
- Pyrimidine catabolism: 19, 14
- Arginine and Proline Metabolism: 18, 13
- Citric acid cycle: 18, 22
- Miscellaneous: 18, 21
- Tryptophan metabolism: 17, 17
- Glutamate metabolism: 15, 12
- Starch and sucrose metabolism: 15, 11
- Vitamin B2 metabolism: 15, 10
- Lysine metabolism: 14, 15
- NAD metabolism: 14, 14
- Arginine and proline metabolism: 13, 10
- Pyrimidine synthesis: 13, 15
- Glyoxylate and dicarboxylate metabolism: 13, 8
- Phenylalanine metabolism: 13, 15
- Purine synthesis: 12, 12
- Cell wall biosynthesis: 12, 11
- Purine catabolism: 11, 14
- Histidine metabolism: 11, 11
- Glycine, serine, alanine, and threonine metabolism: 10, 18
- Energy metabolism: 10, 10
- Tyrosine metabolism: 9, 13
- Thiamine metabolism: 9, 6
- Alanine and aspartate metabolism: 9, 7
- Glycine, serine, alanine and threonine metabolism: 9, 9
- Pentose and glucuronate interconversions: 9, 9
- Heme synthesis: 9, 11
- Galactose metabolism: 9, 13
- CoA synthesis: 8, 7
- Urea cycle: 8, 7
- Ubiquinone and other terpenoid-quinone biosynthesis: 8, 6
- Terpenoid backbone biosynthesis: 8, 7
- Exchange: 8, 0
- Vitamin B6 metabolism: 7, 2
- Aminosugar metabolism: 7, 7
- Butanoate metabolism: 7, 5
- Fructose and mannose metabolism: 7, 11
- Cholesterol metabolism: 7, 4
- Glutathione metabolism: 6, 14
- Vitamin B12 metabolism: 6, 5
- Peptide metabolism: 5, 1
- Propanoate metabolism: 5, 4
- Sulfur metabolism: 4, 9
- ROS detoxification: 4, 11
- Exchange and demand reactions: 4, 0
- Nucleotide salvage pathway: 3, 2
- Plant polysaccharide degradation: 3, 3
- Inositol phosphate metabolism: 3, 7
- Beta-Alanine metabolism: 2, 2
- Selenoamino acid metabolism: 2, 3
- Methane metabolism: 2, 4
- Biotin metabolism: 2, 1
- Biosynthesis of siderophore group nonribosomal peptides: 2, 3
- tRNA Charging: 2, 3
- Squalene and cholesterol synthesis: 2, 1
- Benzoate degradation: 1, 2
- Limonene and pinene degradation: 1, 1
- Others: 1, 0
- Ascorbate and aldarate metabolism: 1, 1
- 2-Oxocarboxylic acid metabolism: 1, 0
- Sphingolipid metabolism: 1, 0
- Oxidative phosphorylation: 1, 3
- Nitrogen metabolism: 1, 1
- beta-Alanine metabolism: 1, 0
- Tetrahydrobiopterin metabolism: 1, 1

Biomass reaction Biomass reaction: 0.000223 10-Formyltetrahydrofolate + 0.513689 L-Alanine + 0.000223 S-Adenosyl-L-methionine + 0.295792 L-Arginine + 0.241055 L-Asparagine + 0.241055 L-Aspartate + 54.1248 ATP + 0.005205 Calcium + 0.005205 Chloride + 0.000576 Coenzyme A + 0.0001 Cobalt + 0.133508 CTP + 0.000709 Copper + 0.09158 L-Cysteine + 0.026166 DATP + 0.027017 DCTP + 0.027017 DGTP + 0.026166 DTTP + 0.000223 Flavin adenine dinucleotide oxidized + 0.006715 Iron (II) + 0.007808 Iron (III) + 0.26316 L-Glutamine + 0.26316 L-Glutamate + 0.612638 Glycine + 0.215096 GTP + 48.6015 H_2O + 0.094738 L-Histidine + 0.290529 L-Isoleucine + 0.195193 Potassium + 0.450531 L-Leucine + 0.343161 L-Lysine + 0.153686 L-Methionine + 0.008675 Magnesium + 0.000223 5,10-Methylenetetrahydrofolate + 0.000691 Manganese + 0.0001 Menaquinol 8 + 0.001831 Nicotinamide adenine dinucleotide + 0.000447 Nicotinamide adenine dinucleotide phosphate + 0.185265 L-Phenylalanine + 0.221055 L-Proline + 0.000223 Pyridoxal 5'-phosphate + 0.000223 Riboflavin + 0.215792 L-Serine + 0.004338 Sulfate + 0.000223 5,6,7,8-Tetrahydrofolate + 0.000223 Thiamine diphosphate + 0.253687 L-Threonine + 0.056843 L-Tryptophan + 0.137896 L-Tyrosine + 0.1 Undecaprenyl-diphospho-N-acetylmuramoyl-(N-acetylglucosamine)-L-ala-D-glu-meso-2,6-diaminopimeloyl-D-ala-D-ala + 0.144104 UTP + 0.423162 L-Valine + 0.000341 Zinc => 53.95 ADP + 53.95 H+ + 53.9457 Phosphate + 0.773903 Diphosphate